One subsystem of AGORA 1.03 Ruminococcus sp. SR1/5, a genome-scale metabolic model of Ruminococcus sp. SR1/5: 4 reactions and 7 genes.

1. adenosylmethionine-8-amino-7-oxononanoate transaminase, EC 2.6.1.62
   8-Amino-7-oxononanoate + S-Adenosyl-L-methionine <-> S-Adenosyl-4-methylthio-2-oxobutanoate + 7,8-Diaminononanoate  (cytosol)
   Genes: 657323.3.peg.1091

2. biotin-[acetyl-CoA-carboxylase] ligase, irreversible
   Biotinyl-5-AMP + Diphosphate -> ATP + Biotin + H+  (cytosol)
   Genes: 657323.3.peg.1197 or 657323.3.peg.2727

3. biotin-carboxyl-carrier-protein:carbon-dioxide ligase (ADP-forming)
   Holocarboxylase (biotin covalent bound to Lys residue of apoC) + ATP + Bicarbonate -> ADP + Carboxybiotin-carboxyl-carrier protein + H+ + phosphate  (cytosol)
   Genes: 657323.3.peg.1156 and 657323.3.peg.1157 and 657323.3.peg.1159 and 657323.3.peg.1197 and 657323.3.peg.2727

4. Biotin synthase, EC 2.8.1.6
   S-Adenosyl-L-methionine + Dethiobiotin + Sulfur -> Biotin + 5-Deoxyadenosine + H+ + L-methionine  (cytosol)
   Genes: 657323.3.peg.3435

Genes: 657323.3.peg.1091, 657323.3.peg.1197, 657323.3.peg.2727, 657323.3.peg.1156, 657323.3.peg.1157, 657323.3.peg.1159, 657323.3.peg.3435

Subsystem: Biotin metabolism